bin92.mdl (vicru93/Community-scale-metabolic-modelling-in-AD): Inositol phosphate metabolism
Organism: an organism or community that the file does not name
3 reactions and 4 genes.
The model file names no subsystems; reactions are grouped by the subsystem or pathway that their identifiers have in BiGG, VMH, KEGG or MetaCyc, so a group may be only a fragment of its pathway.

1. 1D-myo-Inositol 1-phosphate phosphohydrolase (rxn00881_c0), EC 3.1.3.25
   H2O + Inositol 1-phosphate => Phosphate + L-Inositol  (cytosol)
   Genes: bin92.fa_assembly.RAST.CDS.304_mRNA and bin92.fa_assembly.RAST.CDS.304

2. myo-Inositol-1-phosphate synthase (rxn00609_c0)
   Inositol 1-phosphate <=> D-glucose-6-phosphate  (cytosol)
   Genes: bin92.fa_assembly.RAST.CDS.1124_mRNA and bin92.fa_assembly.RAST.CDS.1124

3. 1D-myo-Inositol 4-phosphate phosphohydrolase (rxn00882_c0), EC 3.1.3.25
   H2O + Inositol 4-phosphate => Phosphate + L-Inositol  (cytosol)
   Genes: bin92.fa_assembly.RAST.CDS.304_mRNA and bin92.fa_assembly.RAST.CDS.304

Genes: bin92.fa_assembly.RAST.CDS.304_mRNA, bin92.fa_assembly.RAST.CDS.304, bin92.fa_assembly.RAST.CDS.1124_mRNA, bin92.fa_assembly.RAST.CDS.1124